# Biosynthesis of amino acids - Asaia platycodi JCM 25414
KEGG pathway aply01230
Organism: Asaia platycodi JCM 25414
Genes are placed on KEGG's reference pathway by orthology. The organism may not use every step.
Only part of this genome's gene assignments is listed here.
Class: Pathway map

Reactions
- (2S,4S)-4-Hydroxy-2,3,4,5-tetrahydrodipicolinate => 2,3,4,5-Tetrahydrodipicolinate. 2,3,4,5-Tetrahydrodipicolinate + NAD+ + H2O <=> (2S,4S)-4-Hydroxy-2,3,4,5-tetrahydrodipicolinate + NADH + H+ (R04198, EC 1.17.1.8). Catalysed by 4-hydroxy-tetrahydrodipicolinate reductase: dapB (JCM25414A_08510).
- (2S,4S)-4-Hydroxy-2,3,4,5-tetrahydrodipicolinate => 2,3,4,5-Tetrahydrodipicolinate. 2,3,4,5-Tetrahydrodipicolinate + NADP+ + H2O <=> (2S,4S)-4-Hydroxy-2,3,4,5-tetrahydrodipicolinate + NADPH + H+ (R04199, EC 1.17.1.8). Catalysed by 4-hydroxy-tetrahydrodipicolinate reductase: dapB.
- 2,3,4,5-Tetrahydrodipicolinate => N-Succinyl-2-L-amino-6-oxoheptanedioate. Succinyl-CoA + 2,3,4,5-Tetrahydrodipicolinate + H2O <=> CoA + N-Succinyl-2-L-amino-6-oxoheptanedioate (R04365, EC 2.3.1.117). Catalysed by 2,3,4,5-tetrahydropyridine-2,6-dicarboxylate N-succinyltransferase: dapD (JCM25414A_27490).
- L-Cystathionine => L-Homocysteine. L-Cystathionine + H2O <=> L-Homocysteine + Ammonia + Pyruvate (R01286, EC 4.4.1.13). Catalysed by cysteine-S-conjugate beta-lyase: metC (JCM25414A_19830).
- N-Acetyl-L-glutamate => N-Acetyl-L-glutamate 5-phosphate. ATP + N-Acetyl-L-glutamate <=> ADP + N-Acetyl-L-glutamate 5-phosphate (R02649, EC 2.7.2.8). Catalysed by acetylglutamate kinase: argB (JCM25414A_27510).
- Phosphoenolpyruvate => Pyruvate. ATP + Pyruvate <=> ADP + Phosphoenolpyruvate (R00200, EC 2.7.1.40). Catalysed by pyruvate kinase: pyk (JCM25414A_06440).
- L-Methionine => S-Adenosyl-L-methionine. Orthophosphate + Diphosphate + S-Adenosyl-L-methionine <=> ATP + L-Methionine + H2O (R00177, EC 2.5.1.6). Catalysed by S-adenosylmethionine synthetase: metK (JCM25414A_08520).
- Phenylpyruvate => L-Phenylalanine. L-Phenylalanine + 2-Oxoglutarate <=> Phenylpyruvate + L-Glutamate (R00694, EC 2.6.1.9). Catalysed by histidinol-phosphate aminotransferase: hisC (JCM25414A_28160).
- 3-(4-Hydroxyphenyl)pyruvate => L-Tyrosine. L-Tyrosine + 2-Oxoglutarate <=> 3-(4-Hydroxyphenyl)pyruvate + L-Glutamate (R00734, EC 2.6.1.9). Catalysed by histidinol-phosphate aminotransferase: hisC.
- 3-(Imidazol-4-yl)-2-oxopropyl phosphate => L-Histidinol phosphate. L-Histidinol phosphate + 2-Oxoglutarate <=> 3-(Imidazol-4-yl)-2-oxopropyl phosphate + L-Glutamate (R03243, EC 2.6.1.9). Catalysed by histidinol-phosphate aminotransferase: hisC.
- L-Glutamine => L-Glutamate. 2 L-Glutamate + NADP+ <=> L-Glutamine + 2-Oxoglutarate + NADPH + H+ (R00114, EC 1.4.1.13). Catalysed by glutamate synthase (NADPH) large chain: gltB (JCM25414A_27310).
